Nucleotide interconversion in Homo sapiens
Subsystem of Th17_Cell_SpecificModel (HelikarLab/COMO), a genome-scale metabolic model of Homo sapiens. It holds 130 reactions and 90 genes.

- Adenosine Monophosphate + Adenosine Triphosphate <-> 2 Adenosine Diphosphate in the cytoplasm. Adenylate Kinase (EC 2.7.4.3), encoded by AK7 or AK1 or AK5 or AK2.
- Adenosine Monophosphate + Adenosine Triphosphate <-> 2 Adenosine Diphosphate in the mitochondrion. Adenylate Kinase, Mitochondrial (EC 2.7.4.3), encoded by AK4 or AK2.
- Adenosine Triphosphate -> 3,5-Cyclic Adenosine Monophosphate + Diphosphate in the cytoplasm. Adenylate Cyclase (EC 4.6.1.1), encoded by ADCY6 or ADCY10 or ADCY3 or ADCY8 or ADCY2 or ADCY7 or ADCY1 or ADCY4 or ADCY9 or ADCY5.
- 3,5-Cyclic Adenosine Monophosphate + Water -> Adenosine Monophosphate + Proton in the cytoplasm. 3', 5'-Cyclic-Nucleotide Phosphodiesterase (EC 3.1.4.17), encoded by PDE3A or PDE4B or PDE8A or PDE1B or PDE7A or PDE4C or PDE1C or PDE4D or PDE1A or PDE3B or PDE10A or PDE4A or PDE2A or PDE7B or PDE11A or PDE8B.
- Adenosine + Adenosine Triphosphate -> Adenosine Diphosphate + Adenosine Monophosphate + Proton in the mitochondrion. Adenosine Kinase, Mitochondrial (EC 2.7.1.20), no gene assigned.
- Adenosine-5'-Diphosphate-D-Mannose + Water -> Adenosine Monophosphate + 2 Proton + D-Mannose 1-Phosphate in the cytoplasm. ADPmannose Diphosphatase (EC 3.6.1.21), encoded by NUDT5. Based on Yang  et al, JBC, 2000, 275, 8844-8853 IT
- Adenosine-5'-Diphosphate-Ribose + Water -> Adenosine Monophosphate + 2 Proton + Alpha-D-Ribose 5-Phosphate in the cytoplasm. ADPribose Diphosphatase (EC 3.6.1.13), encoded by NUDT5.
- Adenosine Monophosphate + Water + Proton -> Inosine-5'-Monophosphate + Ammonium in the cytoplasm. Adenosine Monophosphate Deaminase (EC 3.5.4.6), encoded by AMPD2 or AMPD1 or AMPD3.
- L-Aspartate + Guanosine-5'-Triphosphate + Inosine-5'-Monophosphate -> N6-(1,2-Dicarboxyethyl)-Adenosine Monophosphate + Guanosine-5'-Diphosphate + 2 Proton + Orthophosphate in the cytoplasm. Adenylosuccinate Synthase (EC 6.3.4.4), encoded by ADSS2 or ADSS1.
- N6-(1,2-Dicarboxyethyl)-Adenosine Monophosphate -> Adenosine Monophosphate + Fumarate in the cytoplasm. Adenylosuccinate Lyase (EC 4.3.2.2), encoded by ADSL.
- Adenosine Triphosphate + Guanosine-5'-Monophosphate <-> Adenosine Diphosphate + Guanosine-5'-Diphosphate in the cytoplasm. Guanylate Kinase (GMP:ATP) (EC 2.7.4.8), encoded by GUK1.
- Adenosine Triphosphate + Guanosine-5'-Diphosphate <-> Adenosine Diphosphate + Guanosine-5'-Triphosphate in the cytoplasm. Nucleoside-Diphosphate Kinase (ATP:GDP) (EC 2.7.4.6), encoded by NME3 or ((NME2) and (NME1)) or NME6 or NME7.
- Guanosine-5'-Triphosphate + Uridine-5'-Monophosphate <-> Guanosine-5'-Diphosphate + Uridine Diphosphate in the cytoplasm. UMP Kinase (GTP) (EC 2.7.4.14), encoded by CMPK1.
- Guanosine-5'-Diphosphate + Reduced Thioredoxin -> Deoxyguanosine-5'-Diphosphate + Water + Oxidized Thioredoxin in the cytoplasm. Ribonucleoside-Diphosphate Reductase (GDP) (EC 1.17.4.1), encoded by ((RRM1) and (RRM2)) or RRM2B.
- Cytidine 5'-Monophosphate + Deoxyguanosine-5'-Triphosphate <-> Cytidine-5'-DIphosphate + Deoxyguanosine-5'-Diphosphate in the cytoplasm. Cytidylate Kinase (CMP, dGTP) (EC 2.7.4.14), encoded by CMPK1.
- Adenosine Triphosphate + Cytidine 5'-Monophosphate <-> Adenosine Diphosphate + Cytidine-5'-DIphosphate in the cytoplasm. Cytidylate Kinase (CMP) (EC 2.7.4.14, 2.7.4.25), encoded by CMPK1.
- Cytidine-5'-Triphosphate + Deoxycytidylic Acid <-> Cytidine-5'-DIphosphate + Deoxycytidine-5'-Diphosphate in the cytoplasm. Cytidylate Kinase (dCMP) (EC 2.7.4.14), encoded by CMPK1.
- Cytidine 5'-Monophosphate + Cytidine-5'-Triphosphate <-> 2 Cytidine-5'-DIphosphate in the cytoplasm. Cytidylate Kinase (CMP, CTP) (EC 2.7.4.14), encoded by CMPK1.
- Cytidine 5'-Monophosphate + Uridine-5'-TrIphosphate <-> Cytidine-5'-DIphosphate + Uridine Diphosphate in the cytoplasm. Cytidylate Kinase (CMP, UTP) (EC 2.7.4.14), encoded by CMPK1.
- Cytidine 5'-Monophosphate + Deoxyadenosine Triphosphate <-> Cytidine-5'-DIphosphate + Deoxyadenosine Diphosphate in the cytoplasm. Cytidylate Kinase (CMP, dATP) (EC 2.7.4.14), encoded by CMPK1.
- Cytidine 5'-Monophosphate + Deoxycytidine-5'-Triphosphate <-> Cytidine-5'-DIphosphate + Deoxycytidine-5'-Diphosphate in the cytoplasm. Cytidylate Kinase (CMP, dCTP) (EC 2.7.4.14), encoded by CMPK1.
- Adenosine Triphosphate + Cytidine-5'-DIphosphate <-> Adenosine Diphosphate + Cytidine-5'-Triphosphate in the cytoplasm. Nucleoside-Diphosphate Kinase (ATP:CDP) (EC 2.7.4.6), encoded by NME3 or ((NME2) and (NME1)) or NME6 or NME7.
- Cytidine-5'-Triphosphate + Uridine-5'-Monophosphate <-> Cytidine-5'-DIphosphate + Uridine Diphosphate in the cytoplasm. UMP Kinase (CTP) (EC 2.7.4.14), encoded by CMPK1.
- Cytidine-5'-DIphosphate + Reduced Thioredoxin -> Deoxycytidine-5'-Diphosphate + Water + Oxidized Thioredoxin in the cytoplasm. Ribonucleoside-Diphosphate Reductase (CDP) (EC 1.17.4.1), encoded by ((RRM1) and (RRM2)) or RRM2B.
- Deoxycytidylic Acid + Deoxyguanosine-5'-Triphosphate <-> Deoxycytidine-5'-Diphosphate + Deoxyguanosine-5'-Diphosphate in the cytoplasm. Cytidylate Kinase (dCMP, dGTP) (EC 2.7.4.14), encoded by CMPK1.
- Deoxycytidylic Acid + Deoxycytidine-5'-Triphosphate <-> 2 Deoxycytidine-5'-Diphosphate in the cytoplasm. Cytidylate Kinase (dCMP, dCTP) (EC 2.7.4.14), encoded by CMPK1.
- Deoxyadenosine Triphosphate + Deoxycytidylic Acid <-> Deoxyadenosine Diphosphate + Deoxycytidine-5'-Diphosphate in the cytoplasm. Cytidylate Kinase (dCMP, dATP) (EC 2.7.4.14), encoded by CMPK1.
- Adenosine Triphosphate + Deoxyadenosine Diphosphate <-> Adenosine Diphosphate + Deoxyadenosine Triphosphate in the cytoplasm. Nucleoside-Diphosphate Kinase (ATP:dADP) (EC 2.7.4.6), encoded by ((NME3)) or ((NME2) and (NME1)) or ((NME6)) or ((NME7)).
- Deoxyadenosine Triphosphate + Uridine-5'-Monophosphate <-> Deoxyadenosine Diphosphate + Uridine Diphosphate in the cytoplasm. UMP Kinase (dATP) (EC 2.7.4.14), encoded by CMPK1.
- Adenosine Triphosphate + Deoxyadenosine Monophosphate <-> Adenosine Diphosphate + Deoxyadenosine Diphosphate in the cytoplasm. ATP:AMP Phosphotransferase Ec:2.7.4.11, encoded by AK2 or AK1 or AK7 or AK5 or AK4 or 100507855.
- Deoxycytidylic Acid + Uridine-5'-TrIphosphate <-> Deoxycytidine-5'-Diphosphate + Uridine Diphosphate in the cytoplasm. Cytidylate Kinase (dCMP, UTP) (EC 2.7.4.14), encoded by CMPK1.
- Adenosine Triphosphate + Deoxycytidylic Acid <-> Adenosine Diphosphate + Deoxycytidine-5'-Diphosphate in the cytoplasm. Cytidylate Kinase (dCMP) (EC 2.7.4.14), encoded by CMPK1.
- Deoxycytidine-5'-Diphosphate + Water -> Deoxycytidylic Acid + Proton + Orthophosphate in the cytoplasm. Nucleoside-Diphosphatase (dCDP) (EC 3.6.1.6), encoded by DCTPP1.
- Adenosine Triphosphate + Deoxycytidine-5'-Diphosphate <-> Adenosine Diphosphate + Deoxycytidine-5'-Triphosphate in the cytoplasm. Nucleoside-Diphosphate Kinase (ATP:dCDP) (EC 2.7.4.6), encoded by ((NME3)) or ((NME2) and (NME1)) or ((NME6)) or ((NME7)).
- Deoxycytidine-5'-Triphosphate + Uridine-5'-Monophosphate <-> Deoxycytidine-5'-Diphosphate + Uridine Diphosphate in the cytoplasm. UMP Kinase (dCTP) (EC 2.7.4.14), encoded by CMPK1.
- Adenosine Triphosphate + Uridine Diphosphate <-> Adenosine Diphosphate + Uridine-5'-TrIphosphate in the cytoplasm. Nucleoside-Diphosphate Kinase (ATP:UDP) (EC 2.7.4.6), encoded by NME3 or ((NME2) and (NME1)) or NME6 or NME7.
- Adenosine Triphosphate + Ammonium + Uridine-5'-TrIphosphate -> Adenosine Diphosphate + Cytidine-5'-Triphosphate + 2 Proton + Orthophosphate in the cytoplasm. CTP Synthase (NH3) (EC 6.3.4.2), encoded by CTPS1 or CTPS2.
- Uridine-5'-Monophosphate + Uridine-5'-TrIphosphate <-> 2 Uridine Diphosphate in the cytoplasm. UMP Kinase (UTP) (EC 2.7.4.14), encoded by CMPK1.
- Reduced Thioredoxin + Uridine Diphosphate -> Deoxyuridine-5'-Diphosphate + Water + Oxidized Thioredoxin in the cytoplasm. Ribonucleoside-Diphosphate Reductase (UDP) (EC 1.17.4.1), encoded by ((RRM1) and (RRM2)) or RRM2B.
- Deoxyuridine-5'-Diphosphate + Water -> Deoxyuridine-5'-Monophosphate + Proton + Orthophosphate in the cytoplasm. Nucleoside-Diphosphatase (dUDP) (EC 3.6.1.6), encoded by DTYMK.
- Deoxyuridine-5'-Monophosphate + 5,10-Methylenetetrahydrofolate -> 7,8-Dihydrofolate + Deoxythymidine-5'-Phosphate in the cytoplasm. Thymidylate Synthase (EC 2.1.1.45), encoded by TYMS.
- Adenosine Triphosphate + Deoxythymidine-5'-Phosphate -> Adenosine Diphosphate + Deoxythymidine-5'-Diphosphate in the cytoplasm. DTMP Kinase (EC 2.7.4.12, 2.7.4.13, 2.7.4.9), encoded by DTYMK.
- Adenosine Triphosphate + Deoxythymidine-5'-Diphosphate <-> Adenosine Diphosphate + Deoxythymidine-5'-Triphosphate in the cytoplasm. Nucleoside-Diphosphate Kinase (ATP:dTDP) (EC 2.7.4.6), encoded by ((NME3)) or ((NME2) and (NME1)) or ((NME6)) or ((NME7)).
- Adenosine Triphosphate + Deoxyuridine-5'-Monophosphate <-> Adenosine Diphosphate + Deoxyuridine-5'-Diphosphate in the cytoplasm. ATP:dUMP Phosphotransferase (EC 3.2.1.18), no gene assigned. taken from adipocyte model
- Adenosine Triphosphate + Deoxyuridine-5'-Diphosphate <-> Adenosine Diphosphate + Deoxyuridine-5'-Triphosphate in the cytoplasm. Nucleoside-Diphosphate Kinase (ATP:dUDP) (EC 2.7.4.6), encoded by ((NME3)) or ((NME2) and (NME1)) or ((NME6)) or ((NME7)).
- Cytidine + Deoxyuridine-5'-Triphosphate <-> Cytidine 5'-Monophosphate + Deoxyuridine-5'-Diphosphate + Proton in the cytoplasm. DUTP:Cytidine 5-Phosphotransferase (EC 2.7.1.48), encoded by UCK1 or UCK2.
- Deoxyuridine-5'-Triphosphate + Uridine <-> Deoxyuridine-5'-Diphosphate + Proton + Uridine-5'-Monophosphate in the cytoplasm. DUTP:Uridine 5-Phosphotransferase (EC 2.7.1.48), encoded by UCK1 or UCK2 or UCKL1.
- Adenosine Triphosphate + Uridine-5'-Monophosphate <-> Adenosine Diphosphate + Uridine Diphosphate in the cytoplasm. UMP Kinase (EC 2.7.4.14, 2.7.4.22, 2.7.4.4), encoded by CMPK1.
- Deoxyguanosine-5'-Triphosphate + Uridine-5'-Monophosphate <-> Deoxyguanosine-5'-Diphosphate + Uridine Diphosphate in the cytoplasm. UMP Kinase (dGTP) (EC 2.7.4.14), encoded by CMPK1.
- Adenosine Triphosphate + Dgmp <-> Adenosine Diphosphate + Deoxyguanosine-5'-Diphosphate in the cytoplasm. Deoxyguanylate Kinase (dGMP:ATP) (EC 2.7.4.12, 2.7.4.13, 2.7.4.8), encoded by GUK1.
- Adenosine Triphosphate + Deoxyguanosine-5'-Diphosphate <-> Adenosine Diphosphate + Deoxyguanosine-5'-Triphosphate in the cytoplasm. Nucleoside-Diphosphate Kinase (ATP:dGDP) (EC 2.7.4.6), encoded by NME3 or ((NME2) and (NME1)) or NME6 or NME7.
- Proton + Nicotinamide Adenine Dinucleotide Phosphate - Reduced + Oxidized Thioredoxin -> Nicotinamide Adenine Dinucleotide Phosphate + Reduced Thioredoxin in the cytoplasm. Thioredoxin Reductase (NADPH) (EC 1.8.1.9), encoded by TXNRD1.
- Adenosine Diphosphate + Reduced Thioredoxin -> Deoxyadenosine Diphosphate + Water + Oxidized Thioredoxin in the cytoplasm. Ribonucleoside-Diphosphate Reductase (ADP) (EC 1.17.4.1), encoded by ((RRM1) and (RRM2)) or RRM2B.
- Water + Inosine-5'-Monophosphate + Nicotinamide Adenine Dinucleotide -> Proton + Nicotinamide Adenine Dinucleotide - Reduced + Xanthylic Acid in the cytoplasm. IMP Dehydrogenase (EC 1.1.1.205), encoded by IMPDH1 or IMPDH2.
- Adenosine Triphosphate + L-Glutamine + Water + Xanthylic Acid -> Adenosine Monophosphate + L-Glutamate + Guanosine-5'-Monophosphate + 2 Proton + Diphosphate in the cytoplasm. GMP Synthase (EC 6.3.5.2), encoded by GMPS.
- Guanosine-5'-Monophosphate + Water -> Guanosine + Orthophosphate in the cytoplasm. 5'-Nucleotidase (GMP) (EC 3.1.3.5), encoded by NT5C2 or NT5C1A or NT5C3A or NT5E or NT5C1B. Wide specificity for 5'-nucleotides Also see EC 3.1.3.31
- Guanosine + Water + Proton <-> Ammonium + Xanthosine in the cytoplasm. Guanosine Aminohydrolase (EC 3.5.4.15), no gene assigned.
- Orthophosphate + Xanthosine <-> Alpha-D-Ribose 1-Phosphate + Xanthine in the cytoplasm. Purine-Nucleoside Phosphorylase (Xanthosine) (EC 2.4.2.-, 2.4.2.1), encoded by PNP. Specificity not completely determined. Can also catalyse ribosyltransferase reactions of the type catalysed by EC 2.4.2.5, nucleoside ribosyltransferasextsn
- Adenosine + Orthophosphate <-> Adenine + Alpha-D-Ribose 1-Phosphate in the cytoplasm. Purine-Nucleoside Phosphorylase (Adenosine) (EC 2.4.2.1), encoded by PNP. Specificity not completely determined. Can also catalyse ribosyltransferase reactions of the type catalysed by EC 2.4.2.5, nucleoside ribosyltransferase
- Water + Xanthylic Acid -> Orthophosphate + Xanthosine in the cytoplasm. 5'-Nucleotidase (XMP) (EC 3.1.3.5), encoded by NT5C2 or NT5C or NT5C1B or NT5C1A or NT5C3A or NT5E. Wide specificity for 5'-nucleotides Also see EC 3.1.3.31. Rat
- Adenosine Triphosphate + 2 Water -> Adenosine Monophosphate + 2 Proton + 2 Orthophosphate in the extracellular. ATP Diphosphohydrolase (EC 3.6.1.5), encoded by ENTPD2 or ENTPD1 or ENTPD3 or ENTPD6 or ENTPD5.
- Water + Adenosine 3,5-Bismonophosphate -> Adenosine Monophosphate + Orthophosphate in the cytoplasm. 3', 5'-Bisphosphate Nucleotidase (EC 3.1.3.7), encoded by BPNT1.
- Adenosine Triphosphate + Cytidine -> Adenosine Diphosphate + Cytidine 5'-Monophosphate + Proton in the cytoplasm. ATPcytidine 5-Phosphotransferase (EC 2.7.1.213, 2.7.1.48), encoded by UCK2 or UCK1.
- Adenosine Triphosphate + Cytidine 5'-Monophosphate <-> Adenosine Diphosphate + Cytidine-5'-DIphosphate in the mitochondrion. Cytidylate Kinase (CMP), Mitochondrial (EC 2.7.4.14), encoded by CMPK2. No evidence in the mitochondrion
- Adenosine Triphosphate + Cytidine-5'-DIphosphate <-> Adenosine Diphosphate + Cytidine-5'-Triphosphate in the mitochondrion. Nucleoside-Diphosphate Kinase (ATP:CDP), Mitochondrial (EC 2.7.4.6), encoded by NME4 or NME6. Many nucleoside diphosphates (eight described) can act as acceptors. While many ribo- and deoxyribonucleoside triphosphates can act as donors, only ATP is chosen as a donor to minimize the number of total reactions.
- Adenosine Triphosphate + Cytidine 5'-Monophosphate <-> Adenosine Diphosphate + Cytidine-5'-DIphosphate in the nucleus. Cytidylate Kinase (CMP), Nuclear (EC 2.7.4.14), encoded by CMPK1.
- Cytidine 5'-Monophosphate + Deoxyguanosine-5'-Triphosphate <-> Cytidine-5'-DIphosphate + Deoxyguanosine-5'-Diphosphate in the nucleus. Cytidylate Kinase (CMP, dGTP), Nuclear (EC 2.7.4.14), encoded by CMPK1.
- Cytidine-5'-Triphosphate + Deoxycytidylic Acid <-> Cytidine-5'-DIphosphate + Deoxycytidine-5'-Diphosphate in the nucleus. Cytidylate Kinase (dCMP, CTP), Nuclear (EC 2.7.4.14), encoded by CMPK1.
- Cytidine 5'-Monophosphate + Guanosine-5'-Triphosphate <-> Cytidine-5'-DIphosphate + Guanosine-5'-Diphosphate in the nucleus. Cytidylate Kinase (CMP), Nuclear (EC 2.7.4.14), encoded by CMPK1.
- Cytidine 5'-Monophosphate + Cytidine-5'-Triphosphate <-> 2 Cytidine-5'-DIphosphate in the nucleus. Cytidylate Kinase (CMP, CTP), Nuclear (EC 2.7.4.14), encoded by CMPK1.
- Cytidine 5'-Monophosphate + Uridine-5'-TrIphosphate <-> Cytidine-5'-DIphosphate + Uridine Diphosphate in the nucleus. Cytidylate Kinase (CMP, UTP), Nuclear (EC 2.7.4.14), encoded by CMPK1.
- Cytidine 5'-Monophosphate + Deoxyadenosine Triphosphate <-> Cytidine-5'-DIphosphate + Deoxyadenosine Diphosphate in the nucleus. Cytidylate Kinase (CMP, dATP), Nuclear (EC 2.7.4.14), encoded by CMPK1.
- Cytidine 5'-Monophosphate + Deoxycytidine-5'-Triphosphate <-> Cytidine-5'-DIphosphate + Deoxycytidine-5'-Diphosphate in the nucleus. Cytidylate Kinase (CMP, dCTP), Nuclear (EC 2.7.4.14), encoded by CMPK1.
- Adenosine Triphosphate + Cytidine-5'-DIphosphate <-> Adenosine Diphosphate + Cytidine-5'-Triphosphate in the nucleus. Nucleoside-Diphosphate Kinase (ATP:CDP), Nuclear (EC 2.7.4.6), encoded by (NME2) and (NME1). Many nucleoside diphosphates (eight described) can act as acceptors. While many ribo- and deoxyribonucleoside triphosphates can act as donors, only ATP is chosen as a donor to minimize the number of total reactions.. Presence in the nucleus
- Cytidine-5'-Triphosphate + Uridine-5'-Monophosphate <-> Cytidine-5'-DIphosphate + Uridine Diphosphate in the nucleus. UMP Kinase (CTP), Nuclear (EC 2.7.4.14), encoded by CMPK1.
- Deoxycytidylic Acid + Uridine-5'-TrIphosphate <-> Deoxycytidine-5'-Diphosphate + Uridine Diphosphate in the nucleus. Cytidylate Kinase (dCMP, CTP), Nuclear (EC 2.7.4.14), encoded by CMPK1.
- Deoxycytidylic Acid + Deoxyguanosine-5'-Triphosphate <-> Deoxycytidine-5'-Diphosphate + Deoxyguanosine-5'-Diphosphate in the nucleus. Cytidylate Kinase (dCMP, dGTP), Nuclear (EC 2.7.4.14), encoded by CMPK1.
- Deoxycytidylic Acid + Deoxycytidine-5'-Triphosphate <-> 2 Deoxycytidine-5'-Diphosphate in the nucleus. Cytidylate Kinase (dCMP, dCTP), Nuclear (EC 2.7.4.14), encoded by CMPK1.
- Deoxyadenosine Triphosphate + Deoxycytidylic Acid <-> Deoxyadenosine Diphosphate + Deoxycytidine-5'-Diphosphate in the nucleus. Cytidylate Kinase (dCMP, dATP), Nuclear (EC 2.7.4.14), encoded by CMPK1.
- Adenosine Triphosphate + Deoxyadenosine Diphosphate <-> Adenosine Diphosphate + Deoxyadenosine Triphosphate in the nucleus. Nucleoside-Diphosphate Kinase (ATP:dADP), Nuclear (EC 2.7.4.6), encoded by (NME2) and (NME1). Many nucleoside diphosphates (eight described) can act as acceptors. While many ribo- and deoxyribonucleoside triphosphates can act as donors, only ATP is chosen as a donor to minimize the number of total reactions.. Presence in the nucleus
- Deoxyadenosine Triphosphate + Uridine-5'-Monophosphate <-> Deoxyadenosine Diphosphate + Uridine Diphosphate in the nucleus. UMP Kinase (dATP), Nuclear (EC 2.7.4.14), encoded by CMPK1.
- Deoxycytidine + Uridine-5'-TrIphosphate <-> Deoxycytidylic Acid + Proton + Uridine Diphosphate in the nucleus. Deoxycytidine Kinase, Nuclear (UTP) (EC 2.7.1.74), encoded by DCK. IT (2.7.1.74)
- Adenosine Triphosphate + Deoxycytidylic Acid <-> Adenosine Diphosphate + Deoxycytidine-5'-Diphosphate in the nucleus. Cytidylate Kinase (dCMP), Nuclear (EC 2.7.4.14), encoded by CMPK1.
- Deoxycytidylic Acid + Guanosine-5'-Triphosphate <-> Deoxycytidine-5'-Diphosphate + Guanosine-5'-Diphosphate in the nucleus. Cytidylate Kinase (dCMP, GTP), Nuclear (EC 2.7.4.14), encoded by CMPK1.
- Adenosine Triphosphate + Deoxycytidine-5'-Diphosphate <-> Adenosine Diphosphate + Deoxycytidine-5'-Triphosphate in the nucleus. Nucleoside-Diphosphate Kinase (ATP:dCDP), Nuclear (EC 2.7.4.6), encoded by (NME2) and (NME1). Many nucleoside diphosphates (eight described) can act as acceptors. While many ribo- and deoxyribonucleoside triphosphates can act as donors, only ATP is chosen as a donor to minimize the number of total reactions.. Presence in the nucleus
- Deoxycytidine-5'-Triphosphate + Uridine-5'-Monophosphate <-> Deoxycytidine-5'-Diphosphate + Uridine Diphosphate in the nucleus. UMP Kinase (dCTP), Nuclear (EC 2.7.4.14), encoded by CMPK1.
- Adenosine Triphosphate + Uridine Diphosphate <-> Adenosine Diphosphate + Uridine-5'-TrIphosphate in the nucleus. Nucleoside-Diphosphate Kinase (ATP:UDP), Nuclear (EC 2.7.4.6), encoded by (NME2) and (NME1). Many nucleoside diphosphates (eight described) can act as acceptors. While many ribo- and deoxyribonucleoside triphosphates can act as donors, only ATP is chosen as a donor to minimize the number of total reactions.
- Uridine-5'-Monophosphate + Uridine-5'-TrIphosphate <-> 2 Uridine Diphosphate in the nucleus. UMP Kinase (UTP), Nuclear (EC 2.7.4.14), encoded by CMPK1.
- Guanosine-5'-Triphosphate + Uridine-5'-Monophosphate <-> Guanosine-5'-Diphosphate + Uridine Diphosphate in the nucleus. UMP Kinase (GTP), Nuclear (EC 2.7.4.14), encoded by CMPK1.
- Adenosine Triphosphate + Guanosine-5'-Diphosphate <-> Adenosine Diphosphate + Guanosine-5'-Triphosphate in the nucleus. Nucleoside-Diphosphate Kinase (ATP:GDP), Nuclear (EC 2.7.4.6), encoded by (NME2) and (NME1). Many nucleoside diphosphates (eight described) can act as acceptors. While many ribo- and deoxyribonucleoside triphosphates can act as donors, only ATP is chosen as a donor to minimize the number of total reactions.
- Deoxyguanosine-5'-Triphosphate + Uridine-5'-Monophosphate <-> Deoxyguanosine-5'-Diphosphate + Uridine Diphosphate in the nucleus. UMP Kinase (dGTP), Nuclear (EC 2.7.4.14), encoded by CMPK1.
- Adenosine Triphosphate + Deoxyguanosine-5'-Diphosphate <-> Adenosine Diphosphate + Deoxyguanosine-5'-Triphosphate in the nucleus. Nucleoside-Diphosphate Kinase (ATP:dGDP), Nuclear (EC 2.7.4.6), encoded by (NME2) and (NME1). Many nucleoside diphosphates (eight described) can act as acceptors. While many ribo- and deoxyribonucleoside triphosphates can act as donors, only ATP is chosen as a donor to minimize the number of total reactions.. Presence in the nucleus
- Adenosine Triphosphate + Uridine-5'-Monophosphate <-> Adenosine Diphosphate + Uridine Diphosphate in the nucleus. UMP Kinase, Nuclear (EC 2.7.4.14), encoded by CMPK1.
- Adenosine Triphosphate + Deoxycytidine <-> Adenosine Diphosphate + Deoxycytidylic Acid + Proton in the nucleus. Deoxycytidine Kinase, Nuclear (ATP) (EC 2.7.1.74), encoded by DCK. IT (2.7.1.74)
- Adenosine Triphosphate + Deoxyguanosine -> Adenosine Diphosphate + Dgmp + Proton in the mitochondrion. Deoxyguanosine Kinase (EC 2.7.1.113), encoded by DGUOK.
- Deoxyadenosine Triphosphate + Dgmp <-> Deoxyadenosine Diphosphate + Deoxyguanosine-5'-Diphosphate in the mitochondrion. Deoxyguanylate Kinase (dGMP:dATP), Mitochondrial (EC 2.7.4.8), no gene assigned. Added EC- JLR IT
- Adenosine Triphosphate + Deoxyadenosine Diphosphate -> Adenosine Diphosphate + Deoxyadenosine Triphosphate in the mitochondrion. Nucleoside-Diphosphate Kinase (ATP:dADP), Mitochondrial (EC 2.7.4.6), encoded by NME4 or NME6. Many nucleoside diphosphates (eight described) can act as acceptors. While many ribo- and deoxyribonucleoside triphosphates can act as donors, only ATP is chosen as a donor to minimize the number of total reactions.
- Adenosine Triphosphate + Deoxyguanosine-5'-Diphosphate -> Adenosine Diphosphate + Deoxyguanosine-5'-Triphosphate in the mitochondrion. Nucleoside-Diphosphate Kinase (ATP:dGDP), Mitochondrial (EC 2.7.4.6), encoded by NME4 or NME6. Many nucleoside diphosphates (eight described) can act as acceptors. While many ribo- and deoxyribonucleoside triphosphates can act as donors, only ATP is chosen as a donor to minimize the number of total reactions.
- Deoxyuridine + Orthophosphate <-> 2-Deoxy-D-Ribose 1-Phosphate + Uracil in the cytoplasm. Deoxyuridine Phosphorylase (EC 2.4.2.1, 2.4.2.2, 2.4.2.3), encoded by PNP or UPP2.
- Water + Inosine-5'-Diphosphate -> Proton + Inosine-5'-Monophosphate + Orthophosphate in the extracellular. Nucleoside-Diphosphatase (IDP), Extracellular (EC 3.6.1.6), encoded by CANT1 or ENTPD1 or ENTPD8 or ENTPD3.
- Water + Uridine Diphosphate -> Proton + Orthophosphate + Uridine-5'-Monophosphate in the endoplasmic_reticulum. Nucleoside-Diphosphatase (UDP), Endoplasmic Reticulum (EC 3.6.1.6), encoded by CANT1 or ENTPD5 or ENTPD4.
- Water + Uridine-5'-TrIphosphate -> Proton + Orthophosphate + Uridine Diphosphate in the extracellular. Nucleoside-Diphosphatase (UTP), Extracellular (EC 3.6.1.6), encoded by CANT1 or ENTPD1 or ENTPD8 or ENTPD3.
- Water + Uridine Diphosphate -> Proton + Orthophosphate + Uridine-5'-Monophosphate in the extracellular. Nucleoside-Diphosphatase (UDP), Extracellular (EC 3.6.1.6), encoded by CANT1 or ENTPD1 or ENTPD8 or ENTPD3.
- Adenosine Triphosphate + Deoxyinosine-5'-Diphosphate <-> Adenosine Diphosphate + Deoxyinosine-5'-Triphosphate in the cytoplasm. Nucleoside-Diphosphate Kinase (ATP:DIDP) (EC 2.7.4.6), encoded by ((NME3)) or ((NME2) and (NME1)) or ((NME6)) or ((NME7)). Many nucleoside diphosphates (eight described) can act as acceptors. While many ribo- and deoxyribonucleoside triphosphates can act as donors, only ATP is chosen as a donor to minimize the number of total reactions.
- Deoxyinosine-5'-Triphosphate + Water -> 2-Deoxyinosine 5-Phosphate + Proton + Diphosphate in the cytoplasm. Nucleoside Triphosphate Pyrophosphorylase (dITP) (EC 3.6.1.19), encoded by ITPA.
- 2-Deoxyinosine 5-Phosphate + Water -> Deoxyinosine + Orthophosphate in the cytoplasm. 5'-Nucleotidase (DIMP) (EC 3.1.3.5), encoded by NT5C or PHEX. Wide specificity for 5'-nucleotides Also see EC 3.1.3.31
- Adenosine Triphosphate + Deoxyinosine-5'-Diphosphate <-> Adenosine Diphosphate + Deoxyinosine-5'-Triphosphate in the nucleus. Nucleoside-Diphosphate Kinase (ATP:DIDP), Nuclear (EC 2.7.4.6), encoded by (NME2) and (NME1). Many nucleoside diphosphates (eight described) can act as acceptors. While many ribo- and deoxyribonucleoside triphosphates can act as donors, only ATP is chosen as a donor to minimize the number of total reactions. . Presence in the nucleus
- Adenosine Triphosphate + Deoxythymidine-5'-Diphosphate <-> Adenosine Diphosphate + Deoxythymidine-5'-Triphosphate in the nucleus. Nucleoside-Diphosphate Kinase (ATP:dTDP), Nuclear (EC 2.7.4.6), encoded by (NME2) and (NME1). Many nucleoside diphosphates (eight described) can act as acceptors. While many ribo- and deoxyribonucleoside triphosphates can act as donors, only ATP is chosen as a donor to minimize the number of total reactions.. Presence in the nucleus
- Adenosine Triphosphate + Deoxyuridine-5'-Diphosphate <-> Adenosine Diphosphate + Deoxyuridine-5'-Triphosphate in the nucleus. Nucleoside-Diphosphate Kinase (ATP:dUDP), Nuclear (EC 2.7.4.6), encoded by (NME2) and (NME1). Many nucleoside diphosphates (eight described) can act as acceptors. While many ribo- and deoxyribonucleoside triphosphates can act as donors, only ATP is chosen as a donor to minimize the number of total reactions.. Presence in the nucleus
- Deoxyuridine-5'-Triphosphate + Water -> Deoxyuridine-5'-Monophosphate + Proton + Diphosphate in the nucleus. DUTP Diphosphatase, Nuclear (EC 3.6.1.23), encoded by DUT.
- Adenosine Triphosphate + Inosine-5'-Diphosphate <-> Adenosine Diphosphate + Iinosine-5'-Triphosphate in the cytoplasm. Nucleoside-Diphosphate Kinase (ATP:IDP) (EC 2.7.4.6), encoded by ((NME3)) or ((NME2) and (NME1)) or ((NME6)) or ((NME7)).
- Water + Iinosine-5'-Triphosphate -> Proton + Inosine-5'-Monophosphate + Diphosphate in the cytoplasm. Nucleoside Triphosphate Pyrophosphorylase (ITP) (EC 3.6.1.19), encoded by ITPA.
- Adenosine Triphosphate + Inosine-5'-Diphosphate <-> Adenosine Diphosphate + Iinosine-5'-Triphosphate in the nucleus. Nucleoside-Diphosphate Kinase (ATP:IDP), Nuclear (EC 2.7.4.6), encoded by (NME2) and (NME1).
- Cytidine 5'-Monophosphate + Water -> Cytidine + Orthophosphate in the extracellular. 5'-Nucleotidase (CMP), Extracellular (EC 3.1.3.5), encoded by NT5E or NT5C. Wide specificity for 5'-nucleotides Also see EC 3.1.3.31
- Adenosine Monophosphate + Water -> Adenosine + Orthophosphate in the cytoplasm. 5'-Nucleotidase (AMP) (EC 3.1.3.5), encoded by NT5C2 or NT5C1B or NT5C or NT5C1A or NT5C3A. Wide specificity for 5'-nucleotides Also see EC 3.1.3.31
- Adenosine + Adenosine Triphosphate -> Adenosine Diphosphate + Adenosine Monophosphate + Proton in the cytoplasm. Adenosine Kinase (EC 2.7.1.20, 2.7.1.74), encoded by ADK.
- Adenosine Monophosphate + Water -> Adenosine + Orthophosphate in the extracellular. 5'-Nucleotidase (AMP), Extracellular (EC 3.1.3.5), encoded by NT5E or NT5C. Wide specificity for 5'-nucleotides Also see EC 3.1.3.31
- Adenosine Triphosphate + Proton + Sulfate -> 5-Adenylyl Sulfate + Diphosphate in the cytoplasm. Sulfate Adenylyltransferase (EC 2.7.7.4), encoded by PAPSS2 or PAPSS1.
- 5-Adenylyl Sulfate + Adenosine Triphosphate -> Adenosine Diphosphate + Proton + 3'-Phosphoadenylyl Sulfate in the cytoplasm. Adenylyl-Sulfate Kinase (EC 2.7.1.25), encoded by PAPSS2 or PAPSS1.
- Water + 3'-Phosphoadenylyl Sulfate -> 5-Adenylyl Sulfate + Orthophosphate in the cytoplasm. 3', 5'-Bisphosphate Nucleotidase (Paps) (EC 3.1.3.7), encoded by BPNT1.
- Adenosine Monophosphate + Guanosine-5'-Triphosphate <-> Adenosine Diphosphate + Guanosine-5'-Diphosphate in the mitochondrion. Adentylate Kinase (GTP) (EC 2.7.4.10, 2.7.4.4), encoded by AK3.
- Adenosine Triphosphate + Guanosine-5'-Diphosphate <-> Adenosine Diphosphate + Guanosine-5'-Triphosphate in the mitochondrion. Nucleoside-Diphosphate Kinase (ATP:GDP), Mitochondrial (EC 2.7.4.6), encoded by NME4 or NME6. Many nucleoside diphosphates (eight described) can act as acceptors. While many ribo- and deoxyribonucleoside triphosphates can act as donors, only ATP is chosen as a donor to minimize the number of total reactions.
- 2-Deoxyadenosine + Water + Proton -> Deoxyinosine + Ammonium in the cytoplasm. Deoxyadenosine Deaminase (EC 3.5.4.4), encoded by ADA.
- Adenosine Triphosphate + 2-Deoxyadenosine -> Adenosine Diphosphate + Deoxyadenosine Monophosphate + Proton in the cytoplasm. Deoxyadenosine Kinase (EC 2.7.1.76), no gene assigned. Deoxyguanosine can also act as acceptor. Possibly identical with EC 2.7.1.74 deoxycytidine kinase.
- Deoxyadenosine Monophosphate + Water -> 2-Deoxyadenosine + Orthophosphate in the cytoplasm. 5'-Nucleotidase (dAMP) (EC 3.1.3.5), encoded by NT5C2 or NT5C or NT5C1B or NT5C1A or NT5C3A or NT5E. Wide specificity for 5'-nucleotides Also see EC 3.1.3.31
- Deoxyuridine-5'-Triphosphate + Water -> Deoxyuridine-5'-Monophosphate + Proton + Diphosphate in the mitochondrion. DUTP Diphosphatase (EC 3.6.1.23), encoded by DUT or ITPA.
- Adenosine Triphosphate + Deoxyuridine-5'-Monophosphate <-> Adenosine Diphosphate + Deoxyuridine-5'-Diphosphate in the mitochondrion. Uridylate Kinase (dUMP), Mitochondrial (EC 2.7.4.14), encoded by DTYMK.
- Adenosine Triphosphate + Deoxyuridine-5'-Diphosphate <-> Adenosine Diphosphate + Deoxyuridine-5'-Triphosphate in the mitochondrion. Nucleoside-Diphosphate Kinase (ATP:dUDP), Mitochondrial (EC 2.7.4.6), encoded by NME4 or NME6. Many nucleoside diphosphates (eight described) can act as acceptors. While many ribo- and deoxyribonucleoside triphosphates can act as donors, only ATP is chosen as a donor to minimize the number of total reactions.
- Dgmp + Water -> Deoxyguanosine + Orthophosphate in the cytoplasm. 5'-Nucleotidase (dGMP) (EC 3.1.3.5), encoded by NT5C2 or NT5C or NT5C1B or NT5C1A or NT5C3A or NT5E. Wide specificity for 5'-nucleotides Also see EC 3.1.3.31
- Adenosine Triphosphate + Deoxyguanosine -> Adenosine Diphosphate + Dgmp + Proton in the cytoplasm. ATP:Deoxyguanosine 5-Phosphotransferase (EC 2.7.1.113), encoded by DGUOK.